One subsystem of Astrocyte with PAP GSMM (SchroederLabWSU/ecMMU1868-TPS), a genome-scale metabolic model of Mus musculus: 335 reactions and 26 genes (part 1 of 4).

1. 5-glutamyl-10FTHF transport, lysosomal
   10-Formyltetrahydrofolate-[Glu](5) [cytoplasm] -> 10-Formyltetrahydrofolate-[Glu](5) [lysosome]

2. 6-glutamyl-10FTHF transport, lysosomal
   10-Formyltetrahydrofolate-[Glu](6) [cytoplasm] -> 10-Formyltetrahydrofolate-[Glu](6) [lysosome]

3. 7-glutamyl-10FTHF transport, lysosomal
   10-Formyltetrahydrofolate-[Glu](7) [cytoplasm] -> 10-Formyltetrahydrofolate-[Glu](7) [lysosome]

4. 5-glutamyl-DHF transport, lysosomal
   Pentaglutamyl Folate (Dhf) [cytoplasm] -> Pentaglutamyl Folate (Dhf) [lysosome]

5. 5-glutamyl-THF transport, lysosomal
   Pentaglutamyl Folate (Thf) [cytoplasm] -> Pentaglutamyl Folate (Thf) [lysosome]

6. 6-glutamyl-DHF transport, lysosomal
   Hexaglutamyl Folate (Dhf) [cytoplasm] -> Hexaglutamyl Folate (Dhf) [lysosome]

7. 6-glutamyl-THF transport, lysosomal
   Hexaglutamyl Folate (Thf) [cytoplasm] -> Hexaglutamyl Folate (Thf) [lysosome]

8. 7-glutamyl-DHF transport, lysosomal
   Heptaglutamyl Folate (Dhf) [cytoplasm] -> Heptaglutamyl Folate (Dhf) [lysosome]

9. 7-glutamyl-THF transport, lysosomal
   Heptaglutamyl Folate (Thf) [cytoplasm] -> Heptaglutamyl Folate (Thf) [lysosome]

10. N-acetyl-galactosamine lysosomal efflux
   N-Acetyl-D-Galactosamine [lysosome] -> N-Acetyl-D-Galactosamine [cytoplasm]

11. N-acetyl-glucosamine lysosomal efflux
   N-Acetyl-D-Glucosamine [lysosome] -> N-Acetyl-D-Glucosamine [cytoplasm]

12. V-Type ATPase, H+ Transporting, Lysosomal
   ATP [cytoplasm] + H2O [cytoplasm] + 0.00308999 prot_A0A0A0MQI2 [cytoplasm] + 0.0196684 prot_A0A494BAP5 [cytoplasm] + 0.00772151 prot_B1AWC2 [cytoplasm] + 0.0273191 prot_P63082 [cytoplasm] + 0.165223 prot_Q920R6 [cytoplasm] -> ADP [cytoplasm] + H+ [lysosome] + Orthophosphate [cytoplasm]
   Genes: Atp6v0a4 and Atp6v0b and Atp6v0c and Atp6v0e and Atp6v0d2

13. V-Type ATPase, H+ Transporting, Lysosomal
   ATP [cytoplasm] + H2O [cytoplasm] + 0.00308999 prot_A0A0A0MQI2 [cytoplasm] + 0.0196684 prot_A0A494BAP5 [cytoplasm] + 0.0273191 prot_P63082 [cytoplasm] + 0.165223 prot_Q920R6 [cytoplasm] + 0.0696647 prot_Q921S5 [cytoplasm] -> ADP [cytoplasm] + H+ [lysosome] + Orthophosphate [cytoplasm]
   Genes: Atp6v0b and Atp6v0c and Atp6v0e and Atp6v0a4 and Atp6v0d1

14. V-Type ATPase, H+ Transporting, Lysosomal
   ATP [cytoplasm] + H2O [cytoplasm] + 0.851869 prot_A0A0A6YVU0 [cytoplasm] + 0.427427 prot_A0A0N4SVE1 [cytoplasm] + 0.789386 prot_A0A0N4SW07 [cytoplasm] + 0.187448 prot_A0A2I3BQD9 [cytoplasm] + 0.848412 prot_B0LAC8 [cytoplasm] + 0.434445 prot_D3YZ23 [cytoplasm] + 1.48581 prot_P57746 [cytoplasm] + 0.718314 prot_Q3U7E0 [cytoplasm] -> ADP [cytoplasm] + H+ [lysosome] + Orthophosphate [cytoplasm]
   Genes: Atp6v1d and Atp6v1h and Atp6v1f and Atp6v1e1 and Atp6v1a and Atp6v1g1 and Atp6v1c1 and Atp6v1b2

15. V-Type ATPase, H+ Transporting, Lysosomal
   ATP [cytoplasm] + H2O [cytoplasm] + 1.58785 prot_A0A0A6YVU0 [cytoplasm] + 0.796705 prot_A0A0N4SVE1 [cytoplasm] + 1.47138 prot_A0A0N4SW07 [cytoplasm] + 0.349394 prot_A0A2I3BQD9 [cytoplasm] + 1.5814 prot_B0LAC8 [cytoplasm] + 1.06283 prot_B0V2H4 [cytoplasm] + 0.809787 prot_D3YZ23 [cytoplasm] + 2.76948 prot_P57746 [cytoplasm] -> ADP [cytoplasm] + H+ [lysosome] + Orthophosphate [cytoplasm]
   Genes: Atp6v1d and Atp6v1h and Atp6v1f and Atp6v1g2 and Atp6v1e1 and Atp6v1c1 and Atp6v1a and Atp6v1b2

16. V-Type ATPase, H+ Transporting, Lysosomal
   ATP [cytoplasm] + H2O [cytoplasm] + 0.271337 prot_A0A0A6YVU0 [cytoplasm] + 0.136144 prot_A0A0N4SVE1 [cytoplasm] + 0.0597058 prot_A0A2I3BQD9 [cytoplasm] + 0.270236 prot_B0LAC8 [cytoplasm] + 0.138379 prot_D3YZ23 [cytoplasm] + 0.473259 prot_P57746 [cytoplasm] + 0.229364 prot_Q8BMC1 [cytoplasm] + 0.43886 prot_Q9D593 [cytoplasm] -> ADP [cytoplasm] + H+ [lysosome] + Orthophosphate [cytoplasm]
   Genes: Atp6v1d and Atp6v1f and Atp6v1g3 and Atp6v1c1 and Atp6v1a and Atp6v1e2 and Atp6v1h and Atp6v1b2

17. V-Type ATPase, H+ Transporting, Lysosomal
   ATP [cytoplasm] + H2O [cytoplasm] + 1.58785 prot_A0A0A6YVU0 [cytoplasm] + 0.796705 prot_A0A0N4SVE1 [cytoplasm] + 1.47138 prot_A0A0N4SW07 [cytoplasm] + 0.349394 prot_A0A2I3BQD9 [cytoplasm] + 1.5814 prot_B0LAC8 [cytoplasm] + 0.809787 prot_D3YZ23 [cytoplasm] + 2.76948 prot_P57746 [cytoplasm] + 1.34222 prot_Q8BMC1 [cytoplasm] -> ADP [cytoplasm] + H+ [lysosome] + Orthophosphate [cytoplasm]
   Genes: Atp6v1d and Atp6v1h and Atp6v1f and Atp6v1g3 and Atp6v1e1 and Atp6v1a and Atp6v1c1 and Atp6v1b2

18. V-Type ATPase, H+ Transporting, Lysosomal
   ATP [cytoplasm] + H2O [cytoplasm] + 0.271337 prot_A0A0A6YVU0 [cytoplasm] + 0.136144 prot_A0A0N4SVE1 [cytoplasm] + 0.182904 prot_A0A1Y7VLG0 [cytoplasm] + 0.270236 prot_B0LAC8 [cytoplasm] + 0.18162 prot_B0V2H4 [cytoplasm] + 0.138379 prot_D3YZ23 [cytoplasm] + 0.473259 prot_P57746 [cytoplasm] + 0.43886 prot_Q9D593 [cytoplasm] -> ADP [cytoplasm] + H+ [lysosome] + Orthophosphate [cytoplasm]
   Genes: Atp6v1d and Atp6v1f and Atp6v1g2 and Atp6v1c2 and Atp6v1a and Atp6v1e2 and Atp6v1h and Atp6v1b2

19. V-Type ATPase, H+ Transporting, Lysosomal
   ATP [cytoplasm] + H2O [cytoplasm] + 0.271337 prot_A0A0A6YVU0 [cytoplasm] + 0.136144 prot_A0A0N4SVE1 [cytoplasm] + 0.0597058 prot_A0A2I3BQD9 [cytoplasm] + 0.270236 prot_B0LAC8 [cytoplasm] + 0.138379 prot_D3YZ23 [cytoplasm] + 0.473259 prot_P57746 [cytoplasm] + 0.229364 prot_Q8BMC1 [cytoplasm] + 0.43886 prot_Q9D593 [cytoplasm] -> ADP [cytoplasm] + H+ [lysosome] + Orthophosphate [cytoplasm]
   Genes: Atp6v1d and Atp6v1f and Atp6v1g3 and Atp6v1e2 and Atp6v1h and Atp6v1a and Atp6v1b2 and Atp6v1c1

20. V-Type ATPase, H+ Transporting, Lysosomal
   ATP [cytoplasm] + H2O [cytoplasm] + 1.58785 prot_A0A0A6YVU0 [cytoplasm] + 0.796705 prot_A0A0N4SVE1 [cytoplasm] + 1.47138 prot_A0A0N4SW07 [cytoplasm] + 0.349394 prot_A0A2I3BQD9 [cytoplasm] + 1.5814 prot_B0LAC8 [cytoplasm] + 1.06283 prot_B0V2H4 [cytoplasm] + 0.809787 prot_D3YZ23 [cytoplasm] + 2.76948 prot_P57746 [cytoplasm] -> ADP [cytoplasm] + H+ [lysosome] + Orthophosphate [cytoplasm]
   Genes: Atp6v1d and Atp6v1f and Atp6v1g2 and Atp6v1e1 and Atp6v1a and Atp6v1h and Atp6v1b2 and Atp6v1c1

21. V-Type ATPase, H+ Transporting, Lysosomal
   ATP [cytoplasm] + H2O [cytoplasm] + 0.91529 prot_A0A0A6YVU0 [cytoplasm] + 0.459249 prot_A0A0N4SVE1 [cytoplasm] + 0.848156 prot_A0A0N4SW07 [cytoplasm] + 1.30735 prot_A0A0U1RNU9 [cytoplasm] + 0.201403 prot_A0A2I3BQD9 [cytoplasm] + 0.612651 prot_B0V2H4 [cytoplasm] + 0.46679 prot_D3YZ23 [cytoplasm] + 1.59643 prot_P57746 [cytoplasm] -> ADP [cytoplasm] + H+ [lysosome] + Orthophosphate [cytoplasm]
   Genes: Atp6v1d and Atp6v1f and Atp6v1g2 and Atp6v1b1 and Atp6v1e1 and Atp6v1a and Atp6v1h and Atp6v1c1

22. V-Type ATPase, H+ Transporting, Lysosomal
   ATP [cytoplasm] + H2O [cytoplasm] + 0.271337 prot_A0A0A6YVU0 [cytoplasm] + 0.136144 prot_A0A0N4SVE1 [cytoplasm] + 0.182904 prot_A0A1Y7VLG0 [cytoplasm] + 0.270236 prot_B0LAC8 [cytoplasm] + 0.138379 prot_D3YZ23 [cytoplasm] + 0.473259 prot_P57746 [cytoplasm] + 0.228797 prot_Q3U7E0 [cytoplasm] + 0.43886 prot_Q9D593 [cytoplasm] -> ADP [cytoplasm] + H+ [lysosome] + Orthophosphate [cytoplasm]
   Genes: Atp6v1d and Atp6v1f and Atp6v1h and Atp6v1c2 and Atp6v1a and Atp6v1e2 and Atp6v1g1 and Atp6v1b2

23. V-Type ATPase, H+ Transporting, Lysosomal
   ATP [cytoplasm] + H2O [cytoplasm] + 0.271337 prot_A0A0A6YVU0 [cytoplasm] + 0.136144 prot_A0A0N4SVE1 [cytoplasm] + 0.387562 prot_A0A0U1RNU9 [cytoplasm] + 0.0597058 prot_A0A2I3BQD9 [cytoplasm] + 0.138379 prot_D3YZ23 [cytoplasm] + 0.473259 prot_P57746 [cytoplasm] + 0.229364 prot_Q8BMC1 [cytoplasm] + 0.43886 prot_Q9D593 [cytoplasm] -> ADP [cytoplasm] + H+ [lysosome] + Orthophosphate [cytoplasm]
   Genes: Atp6v1d and Atp6v1f and Atp6v1g3 and Atp6v1c1 and Atp6v1b1 and Atp6v1a and Atp6v1e2 and Atp6v1h

24. V-Type ATPase, H+ Transporting, Lysosomal
   ATP [cytoplasm] + H2O [cytoplasm] + 0.00308999 prot_A0A0A0MQI2 [cytoplasm] + 0.0158751 prot_A0A0G2JG81 [cytoplasm] + 0.0196684 prot_A0A494BAP5 [cytoplasm] + 0.00772151 prot_B1AWC2 [cytoplasm] + 0.0273191 prot_P63082 [cytoplasm] -> ADP [cytoplasm] + H+ [lysosome] + Orthophosphate [cytoplasm]
   Genes: Atp6v0b and Atp6v0c and Atp6v0e and Atp6v0d2 and Atp6v0a2

25. V-Type ATPase, H+ Transporting, Lysosomal
   ATP [cytoplasm] + H2O [cytoplasm] + 0.271337 prot_A0A0A6YVU0 [cytoplasm] + 0.136144 prot_A0A0N4SVE1 [cytoplasm] + 0.0597058 prot_A0A2I3BQD9 [cytoplasm] + 0.270236 prot_B0LAC8 [cytoplasm] + 0.138379 prot_D3YZ23 [cytoplasm] + 0.473259 prot_P57746 [cytoplasm] + 0.229364 prot_Q8BMC1 [cytoplasm] + 0.43886 prot_Q9D593 [cytoplasm] -> ADP [cytoplasm] + H+ [lysosome] + Orthophosphate [cytoplasm]
   Genes: Atp6v1d and Atp6v1f and Atp6v1g3 and Atp6v1a and Atp6v1e2 and Atp6v1h and Atp6v1c1 and Atp6v1b2

26. V-Type ATPase, H+ Transporting, Lysosomal
   ATP [cytoplasm] + H2O [cytoplasm] + 0.91529 prot_A0A0A6YVU0 [cytoplasm] + 0.459249 prot_A0A0N4SVE1 [cytoplasm] + 0.848156 prot_A0A0N4SW07 [cytoplasm] + 1.30735 prot_A0A0U1RNU9 [cytoplasm] + 0.201403 prot_A0A2I3BQD9 [cytoplasm] + 0.46679 prot_D3YZ23 [cytoplasm] + 1.59643 prot_P57746 [cytoplasm] + 0.773706 prot_Q8BMC1 [cytoplasm] -> ADP [cytoplasm] + H+ [lysosome] + Orthophosphate [cytoplasm]
   Genes: Atp6v1d and Atp6v1f and Atp6v1g3 and Atp6v1e1 and Atp6v1c1 and Atp6v1b1 and Atp6v1a and Atp6v1h

27. V-Type ATPase, H+ Transporting, Lysosomal
   ATP [cytoplasm] + H2O [cytoplasm] + 0.91529 prot_A0A0A6YVU0 [cytoplasm] + 0.459249 prot_A0A0N4SVE1 [cytoplasm] + 0.848156 prot_A0A0N4SW07 [cytoplasm] + 1.30735 prot_A0A0U1RNU9 [cytoplasm] + 0.616984 prot_A0A1Y7VLG0 [cytoplasm] + 0.46679 prot_D3YZ23 [cytoplasm] + 1.59643 prot_P57746 [cytoplasm] + 0.773706 prot_Q8BMC1 [cytoplasm] -> ADP [cytoplasm] + H+ [lysosome] + Orthophosphate [cytoplasm]
   Genes: Atp6v1d and Atp6v1h and Atp6v1f and Atp6v1g3 and Atp6v1e1 and Atp6v1c2 and Atp6v1b1 and Atp6v1a

28. V-Type ATPase, H+ Transporting, Lysosomal
   ATP [cytoplasm] + H2O [cytoplasm] + 1.58785 prot_A0A0A6YVU0 [cytoplasm] + 0.796705 prot_A0A0N4SVE1 [cytoplasm] + 1.47138 prot_A0A0N4SW07 [cytoplasm] + 0.349394 prot_A0A2I3BQD9 [cytoplasm] + 1.5814 prot_B0LAC8 [cytoplasm] + 0.809787 prot_D3YZ23 [cytoplasm] + 2.76948 prot_P57746 [cytoplasm] + 1.34222 prot_Q8BMC1 [cytoplasm] -> ADP [cytoplasm] + H+ [lysosome] + Orthophosphate [cytoplasm]
   Genes: Atp6v1d and Atp6v1f and Atp6v1h and Atp6v1g3 and Atp6v1e1 and Atp6v1a and Atp6v1c1 and Atp6v1b2

29. V-Type ATPase, H+ Transporting, Lysosomal
   ATP [cytoplasm] + H2O [cytoplasm] + 0.271337 prot_A0A0A6YVU0 [cytoplasm] + 0.136144 prot_A0A0N4SVE1 [cytoplasm] + 0.387562 prot_A0A0U1RNU9 [cytoplasm] + 0.0597058 prot_A0A2I3BQD9 [cytoplasm] + 0.138379 prot_D3YZ23 [cytoplasm] + 0.473259 prot_P57746 [cytoplasm] + 0.228797 prot_Q3U7E0 [cytoplasm] + 0.43886 prot_Q9D593 [cytoplasm] -> ADP [cytoplasm] + H+ [lysosome] + Orthophosphate [cytoplasm]
   Genes: Atp6v1d and Atp6v1f and Atp6v1h and Atp6v1b1 and Atp6v1a and Atp6v1e2 and Atp6v1g1 and Atp6v1c1

30. V-Type ATPase, H+ Transporting, Lysosomal
   ATP [cytoplasm] + H2O [cytoplasm] + 1.58785 prot_A0A0A6YVU0 [cytoplasm] + 0.796705 prot_A0A0N4SVE1 [cytoplasm] + 1.47138 prot_A0A0N4SW07 [cytoplasm] + 0.349394 prot_A0A2I3BQD9 [cytoplasm] + 1.5814 prot_B0LAC8 [cytoplasm] + 0.809787 prot_D3YZ23 [cytoplasm] + 2.76948 prot_P57746 [cytoplasm] + 1.34222 prot_Q8BMC1 [cytoplasm] -> ADP [cytoplasm] + H+ [lysosome] + Orthophosphate [cytoplasm]
   Genes: Atp6v1d and Atp6v1f and Atp6v1h and Atp6v1g3 and Atp6v1e1 and Atp6v1c1 and Atp6v1a and Atp6v1b2

31. V-Type ATPase, H+ Transporting, Lysosomal
   ATP [cytoplasm] + H2O [cytoplasm] + 1.58785 prot_A0A0A6YVU0 [cytoplasm] + 0.796705 prot_A0A0N4SVE1 [cytoplasm] + 1.47138 prot_A0A0N4SW07 [cytoplasm] + 1.07034 prot_A0A1Y7VLG0 [cytoplasm] + 1.5814 prot_B0LAC8 [cytoplasm] + 1.06283 prot_B0V2H4 [cytoplasm] + 0.809787 prot_D3YZ23 [cytoplasm] + 2.76948 prot_P57746 [cytoplasm] -> ADP [cytoplasm] + H+ [lysosome] + Orthophosphate [cytoplasm]
   Genes: Atp6v1d and Atp6v1f and Atp6v1e1 and Atp6v1c2 and Atp6v1g2 and Atp6v1a and Atp6v1h and Atp6v1b2

32. V-Type ATPase, H+ Transporting, Lysosomal
   ATP [cytoplasm] + H2O [cytoplasm] + 0.271337 prot_A0A0A6YVU0 [cytoplasm] + 0.136144 prot_A0A0N4SVE1 [cytoplasm] + 0.387562 prot_A0A0U1RNU9 [cytoplasm] + 0.0597058 prot_A0A2I3BQD9 [cytoplasm] + 0.18162 prot_B0V2H4 [cytoplasm] + 0.138379 prot_D3YZ23 [cytoplasm] + 0.473259 prot_P57746 [cytoplasm] + 0.43886 prot_Q9D593 [cytoplasm] -> ADP [cytoplasm] + H+ [lysosome] + Orthophosphate [cytoplasm]
   Genes: Atp6v1d and Atp6v1f and Atp6v1c1 and Atp6v1g2 and Atp6v1b1 and Atp6v1a and Atp6v1e2 and Atp6v1h

33. V-Type ATPase, H+ Transporting, Lysosomal
   ATP [cytoplasm] + H2O [cytoplasm] + 0.271337 prot_A0A0A6YVU0 [cytoplasm] + 0.136144 prot_A0A0N4SVE1 [cytoplasm] + 0.182904 prot_A0A1Y7VLG0 [cytoplasm] + 0.270236 prot_B0LAC8 [cytoplasm] + 0.138379 prot_D3YZ23 [cytoplasm] + 0.473259 prot_P57746 [cytoplasm] + 0.229364 prot_Q8BMC1 [cytoplasm] + 0.43886 prot_Q9D593 [cytoplasm] -> ADP [cytoplasm] + H+ [lysosome] + Orthophosphate [cytoplasm]
   Genes: Atp6v1d and Atp6v1h and Atp6v1f and Atp6v1g3 and Atp6v1c2 and Atp6v1e2 and Atp6v1a and Atp6v1b2

34. V-Type ATPase, H+ Transporting, Lysosomal
   ATP [cytoplasm] + H2O [cytoplasm] + 0.91529 prot_A0A0A6YVU0 [cytoplasm] + 0.459249 prot_A0A0N4SVE1 [cytoplasm] + 0.848156 prot_A0A0N4SW07 [cytoplasm] + 1.30735 prot_A0A0U1RNU9 [cytoplasm] + 0.616984 prot_A0A1Y7VLG0 [cytoplasm] + 0.46679 prot_D3YZ23 [cytoplasm] + 1.59643 prot_P57746 [cytoplasm] + 0.773706 prot_Q8BMC1 [cytoplasm] -> ADP [cytoplasm] + H+ [lysosome] + Orthophosphate [cytoplasm]
   Genes: Atp6v1d and Atp6v1f and Atp6v1h and Atp6v1e1 and Atp6v1c2 and Atp6v1b1 and Atp6v1a and Atp6v1g3

35. V-Type ATPase, H+ Transporting, Lysosomal
   ATP [cytoplasm] + H2O [cytoplasm] + 0.00308999 prot_A0A0A0MQI2 [cytoplasm] + 0.0281089 prot_A0A0A6YVU0 [cytoplasm] + 0.0141037 prot_A0A0N4SVE1 [cytoplasm] + 0.0260471 prot_A0A0N4SW07 [cytoplasm] + 0.0189478 prot_A0A1Y7VLG0 [cytoplasm] + 0.0196684 prot_A0A494BAP5 [cytoplasm] + 0.0279948 prot_B0LAC8 [cytoplasm] + 0.0143353 prot_D3YZ23 [cytoplasm] + 0.0490268 prot_P57746 [cytoplasm] + 0.0273191 prot_P63082 [cytoplasm] + 0.023702 prot_Q3U7E0 [cytoplasm] + 0.165223 prot_Q920R6 [cytoplasm] + 0.0696647 prot_Q921S5 [cytoplasm] -> ADP [cytoplasm] + H+ [lysosome] + Orthophosphate [cytoplasm]
   Genes: Atp6v0b and Atp6v0c and Atp6v0e and Atp6v0d1 and Atp6v0a4 and Atp6v1d and Atp6v1f and Atp6v1e1 and Atp6v1c2 and Atp6v1a and Atp6v1h and Atp6v1g1 and Atp6v1b2

36. V-Type ATPase, H+ Transporting, Lysosomal
   ATP [cytoplasm] + H2O [cytoplasm] + 0.851869 prot_A0A0A6YVU0 [cytoplasm] + 0.427427 prot_A0A0N4SVE1 [cytoplasm] + 0.789386 prot_A0A0N4SW07 [cytoplasm] + 1.21676 prot_A0A0U1RNU9 [cytoplasm] + 0.574232 prot_A0A1Y7VLG0 [cytoplasm] + 0.434445 prot_D3YZ23 [cytoplasm] + 1.48581 prot_P57746 [cytoplasm] + 0.718314 prot_Q3U7E0 [cytoplasm] -> ADP [cytoplasm] + H+ [lysosome] + Orthophosphate [cytoplasm]
   Genes: Atp6v1d and Atp6v1h and Atp6v1f and Atp6v1e1 and Atp6v1c2 and Atp6v1b1 and Atp6v1a and Atp6v1g1

37. V-Type ATPase, H+ Transporting, Lysosomal
   ATP [cytoplasm] + H2O [cytoplasm] + 0.271337 prot_A0A0A6YVU0 [cytoplasm] + 0.136144 prot_A0A0N4SVE1 [cytoplasm] + 0.0597058 prot_A0A2I3BQD9 [cytoplasm] + 0.270236 prot_B0LAC8 [cytoplasm] + 0.138379 prot_D3YZ23 [cytoplasm] + 0.473259 prot_P57746 [cytoplasm] + 0.229364 prot_Q8BMC1 [cytoplasm] + 0.43886 prot_Q9D593 [cytoplasm] -> ADP [cytoplasm] + H+ [lysosome] + Orthophosphate [cytoplasm]
   Genes: Atp6v1d and Atp6v1f and Atp6v1c1 and Atp6v1a and Atp6v1e2 and Atp6v1h and Atp6v1g3 and Atp6v1b2

38. V-Type ATPase, H+ Transporting, Lysosomal
   ATP [cytoplasm] + H2O [cytoplasm] + 0.851869 prot_A0A0A6YVU0 [cytoplasm] + 0.427427 prot_A0A0N4SVE1 [cytoplasm] + 0.789386 prot_A0A0N4SW07 [cytoplasm] + 0.187448 prot_A0A2I3BQD9 [cytoplasm] + 0.848412 prot_B0LAC8 [cytoplasm] + 0.434445 prot_D3YZ23 [cytoplasm] + 1.48581 prot_P57746 [cytoplasm] + 0.718314 prot_Q3U7E0 [cytoplasm] -> ADP [cytoplasm] + H+ [lysosome] + Orthophosphate [cytoplasm]
   Genes: Atp6v1d and Atp6v1f and Atp6v1e1 and Atp6v1a and Atp6v1h and Atp6v1g1 and Atp6v1c1 and Atp6v1b2

39. V-Type ATPase, H+ Transporting, Lysosomal
   ATP [cytoplasm] + H2O [cytoplasm] + 0.91529 prot_A0A0A6YVU0 [cytoplasm] + 0.459249 prot_A0A0N4SVE1 [cytoplasm] + 0.848156 prot_A0A0N4SW07 [cytoplasm] + 1.30735 prot_A0A0U1RNU9 [cytoplasm] + 0.201403 prot_A0A2I3BQD9 [cytoplasm] + 0.612651 prot_B0V2H4 [cytoplasm] + 0.46679 prot_D3YZ23 [cytoplasm] + 1.59643 prot_P57746 [cytoplasm] -> ADP [cytoplasm] + H+ [lysosome] + Orthophosphate [cytoplasm]
   Genes: Atp6v1d and Atp6v1h and Atp6v1f and Atp6v1g2 and Atp6v1e1 and Atp6v1b1 and Atp6v1a and Atp6v1c1

40. V-Type ATPase, H+ Transporting, Lysosomal
   ATP [cytoplasm] + H2O [cytoplasm] + 0.91529 prot_A0A0A6YVU0 [cytoplasm] + 0.459249 prot_A0A0N4SVE1 [cytoplasm] + 0.848156 prot_A0A0N4SW07 [cytoplasm] + 1.30735 prot_A0A0U1RNU9 [cytoplasm] + 0.616984 prot_A0A1Y7VLG0 [cytoplasm] + 0.612651 prot_B0V2H4 [cytoplasm] + 0.46679 prot_D3YZ23 [cytoplasm] + 1.59643 prot_P57746 [cytoplasm] -> ADP [cytoplasm] + H+ [lysosome] + Orthophosphate [cytoplasm]
   Genes: Atp6v1d and Atp6v1f and Atp6v1g2 and Atp6v1h and Atp6v1e1 and Atp6v1c2 and Atp6v1b1 and Atp6v1a

41. V-Type ATPase, H+ Transporting, Lysosomal
   ATP [cytoplasm] + H2O [cytoplasm] + 0.271337 prot_A0A0A6YVU0 [cytoplasm] + 0.136144 prot_A0A0N4SVE1 [cytoplasm] + 0.0597058 prot_A0A2I3BQD9 [cytoplasm] + 0.270236 prot_B0LAC8 [cytoplasm] + 0.138379 prot_D3YZ23 [cytoplasm] + 0.473259 prot_P57746 [cytoplasm] + 0.228797 prot_Q3U7E0 [cytoplasm] + 0.43886 prot_Q9D593 [cytoplasm] -> ADP [cytoplasm] + H+ [lysosome] + Orthophosphate [cytoplasm]
   Genes: Atp6v1d and Atp6v1f and Atp6v1c1 and Atp6v1a and Atp6v1e2 and Atp6v1h and Atp6v1g1 and Atp6v1b2

42. V-Type ATPase, H+ Transporting, Lysosomal
   ATP [cytoplasm] + H2O [cytoplasm] + 0.271337 prot_A0A0A6YVU0 [cytoplasm] + 0.136144 prot_A0A0N4SVE1 [cytoplasm] + 0.387562 prot_A0A0U1RNU9 [cytoplasm] + 0.0597058 prot_A0A2I3BQD9 [cytoplasm] + 0.138379 prot_D3YZ23 [cytoplasm] + 0.473259 prot_P57746 [cytoplasm] + 0.228797 prot_Q3U7E0 [cytoplasm] + 0.43886 prot_Q9D593 [cytoplasm] -> ADP [cytoplasm] + H+ [lysosome] + Orthophosphate [cytoplasm]
   Genes: Atp6v1d and Atp6v1f and Atp6v1b1 and Atp6v1a and Atp6v1e2 and Atp6v1h and Atp6v1g1 and Atp6v1c1

43. V-Type ATPase, H+ Transporting, Lysosomal
   ATP [cytoplasm] + H2O [cytoplasm] + 0.271337 prot_A0A0A6YVU0 [cytoplasm] + 0.136144 prot_A0A0N4SVE1 [cytoplasm] + 0.0597058 prot_A0A2I3BQD9 [cytoplasm] + 0.270236 prot_B0LAC8 [cytoplasm] + 0.18162 prot_B0V2H4 [cytoplasm] + 0.138379 prot_D3YZ23 [cytoplasm] + 0.473259 prot_P57746 [cytoplasm] + 0.43886 prot_Q9D593 [cytoplasm] -> ADP [cytoplasm] + H+ [lysosome] + Orthophosphate [cytoplasm]
   Genes: Atp6v1d and Atp6v1f and Atp6v1g2 and Atp6v1e2 and Atp6v1h and Atp6v1c1 and Atp6v1a and Atp6v1b2

44. V-Type ATPase, H+ Transporting, Lysosomal
   ATP [cytoplasm] + H2O [cytoplasm] + 0.91529 prot_A0A0A6YVU0 [cytoplasm] + 0.459249 prot_A0A0N4SVE1 [cytoplasm] + 0.848156 prot_A0A0N4SW07 [cytoplasm] + 1.30735 prot_A0A0U1RNU9 [cytoplasm] + 0.616984 prot_A0A1Y7VLG0 [cytoplasm] + 0.612651 prot_B0V2H4 [cytoplasm] + 0.46679 prot_D3YZ23 [cytoplasm] + 1.59643 prot_P57746 [cytoplasm] -> ADP [cytoplasm] + H+ [lysosome] + Orthophosphate [cytoplasm]
   Genes: Atp6v1d and Atp6v1h and Atp6v1f and Atp6v1e1 and Atp6v1c2 and Atp6v1g2 and Atp6v1b1 and Atp6v1a

45. V-Type ATPase, H+ Transporting, Lysosomal
   ATP [cytoplasm] + H2O [cytoplasm] + 0.271337 prot_A0A0A6YVU0 [cytoplasm] + 0.136144 prot_A0A0N4SVE1 [cytoplasm] + 0.0597058 prot_A0A2I3BQD9 [cytoplasm] + 0.270236 prot_B0LAC8 [cytoplasm] + 0.138379 prot_D3YZ23 [cytoplasm] + 0.473259 prot_P57746 [cytoplasm] + 0.229364 prot_Q8BMC1 [cytoplasm] + 0.43886 prot_Q9D593 [cytoplasm] -> ADP [cytoplasm] + H+ [lysosome] + Orthophosphate [cytoplasm]
   Genes: Atp6v1d and Atp6v1h and Atp6v1f and Atp6v1e2 and Atp6v1g3 and Atp6v1c1 and Atp6v1a and Atp6v1b2

46. V-Type ATPase, H+ Transporting, Lysosomal
   ATP [cytoplasm] + H2O [cytoplasm] + 0.271337 prot_A0A0A6YVU0 [cytoplasm] + 0.136144 prot_A0A0N4SVE1 [cytoplasm] + 0.387562 prot_A0A0U1RNU9 [cytoplasm] + 0.182904 prot_A0A1Y7VLG0 [cytoplasm] + 0.138379 prot_D3YZ23 [cytoplasm] + 0.473259 prot_P57746 [cytoplasm] + 0.229364 prot_Q8BMC1 [cytoplasm] + 0.43886 prot_Q9D593 [cytoplasm] -> ADP [cytoplasm] + H+ [lysosome] + Orthophosphate [cytoplasm]
   Genes: Atp6v1d and Atp6v1f and Atp6v1g3 and Atp6v1c2 and Atp6v1b1 and Atp6v1e2 and Atp6v1h and Atp6v1a

47. V-Type ATPase, H+ Transporting, Lysosomal
   ATP [cytoplasm] + H2O [cytoplasm] + 0.91529 prot_A0A0A6YVU0 [cytoplasm] + 0.459249 prot_A0A0N4SVE1 [cytoplasm] + 0.848156 prot_A0A0N4SW07 [cytoplasm] + 1.30735 prot_A0A0U1RNU9 [cytoplasm] + 0.201403 prot_A0A2I3BQD9 [cytoplasm] + 0.46679 prot_D3YZ23 [cytoplasm] + 1.59643 prot_P57746 [cytoplasm] + 0.773706 prot_Q8BMC1 [cytoplasm] -> ADP [cytoplasm] + H+ [lysosome] + Orthophosphate [cytoplasm]
   Genes: Atp6v1d and Atp6v1f and Atp6v1e1 and Atp6v1b1 and Atp6v1a and Atp6v1h and Atp6v1g3 and Atp6v1c1

48. V-Type ATPase, H+ Transporting, Lysosomal
   ATP [cytoplasm] + H2O [cytoplasm] + 0.271337 prot_A0A0A6YVU0 [cytoplasm] + 0.136144 prot_A0A0N4SVE1 [cytoplasm] + 0.0597058 prot_A0A2I3BQD9 [cytoplasm] + 0.270236 prot_B0LAC8 [cytoplasm] + 0.138379 prot_D3YZ23 [cytoplasm] + 0.473259 prot_P57746 [cytoplasm] + 0.228797 prot_Q3U7E0 [cytoplasm] + 0.43886 prot_Q9D593 [cytoplasm] -> ADP [cytoplasm] + H+ [lysosome] + Orthophosphate [cytoplasm]
   Genes: Atp6v1d and Atp6v1h and Atp6v1f and Atp6v1c1 and Atp6v1a and Atp6v1e2 and Atp6v1g1 and Atp6v1b2

49. V-Type ATPase, H+ Transporting, Lysosomal
   ATP [cytoplasm] + H2O [cytoplasm] + 0.851869 prot_A0A0A6YVU0 [cytoplasm] + 0.427427 prot_A0A0N4SVE1 [cytoplasm] + 0.789386 prot_A0A0N4SW07 [cytoplasm] + 0.187448 prot_A0A2I3BQD9 [cytoplasm] + 0.848412 prot_B0LAC8 [cytoplasm] + 0.434445 prot_D3YZ23 [cytoplasm] + 1.48581 prot_P57746 [cytoplasm] + 0.718314 prot_Q3U7E0 [cytoplasm] -> ADP [cytoplasm] + H+ [lysosome] + Orthophosphate [cytoplasm]
   Genes: Atp6v1d and Atp6v1f and Atp6v1g1 and Atp6v1h and Atp6v1e1 and Atp6v1c1 and Atp6v1a and Atp6v1b2

50. V-Type ATPase, H+ Transporting, Lysosomal
   ATP [cytoplasm] + H2O [cytoplasm] + 0.91529 prot_A0A0A6YVU0 [cytoplasm] + 0.459249 prot_A0A0N4SVE1 [cytoplasm] + 0.848156 prot_A0A0N4SW07 [cytoplasm] + 1.30735 prot_A0A0U1RNU9 [cytoplasm] + 0.201403 prot_A0A2I3BQD9 [cytoplasm] + 0.612651 prot_B0V2H4 [cytoplasm] + 0.46679 prot_D3YZ23 [cytoplasm] + 1.59643 prot_P57746 [cytoplasm] -> ADP [cytoplasm] + H+ [lysosome] + Orthophosphate [cytoplasm]
   Genes: Atp6v1d and Atp6v1h and Atp6v1f and Atp6v1e1 and Atp6v1c1 and Atp6v1g2 and Atp6v1b1 and Atp6v1a

51. V-Type ATPase, H+ Transporting, Lysosomal
   ATP [cytoplasm] + H2O [cytoplasm] + 0.271337 prot_A0A0A6YVU0 [cytoplasm] + 0.136144 prot_A0A0N4SVE1 [cytoplasm] + 0.387562 prot_A0A0U1RNU9 [cytoplasm] + 0.0597058 prot_A0A2I3BQD9 [cytoplasm] + 0.138379 prot_D3YZ23 [cytoplasm] + 0.473259 prot_P57746 [cytoplasm] + 0.229364 prot_Q8BMC1 [cytoplasm] + 0.43886 prot_Q9D593 [cytoplasm] -> ADP [cytoplasm] + H+ [lysosome] + Orthophosphate [cytoplasm]
   Genes: Atp6v1d and Atp6v1f and Atp6v1g3 and Atp6v1b1 and Atp6v1a and Atp6v1e2 and Atp6v1h and Atp6v1c1

52. V-Type ATPase, H+ Transporting, Lysosomal
   ATP [cytoplasm] + H2O [cytoplasm] + 1.58785 prot_A0A0A6YVU0 [cytoplasm] + 0.796705 prot_A0A0N4SVE1 [cytoplasm] + 1.47138 prot_A0A0N4SW07 [cytoplasm] + 1.07034 prot_A0A1Y7VLG0 [cytoplasm] + 1.5814 prot_B0LAC8 [cytoplasm] + 0.809787 prot_D3YZ23 [cytoplasm] + 2.76948 prot_P57746 [cytoplasm] + 1.34222 prot_Q8BMC1 [cytoplasm] -> ADP [cytoplasm] + H+ [lysosome] + Orthophosphate [cytoplasm]
   Genes: Atp6v1d and Atp6v1f and Atp6v1g3 and Atp6v1e1 and Atp6v1c2 and Atp6v1a and Atp6v1h and Atp6v1b2

53. V-Type ATPase, H+ Transporting, Lysosomal
   ATP [cytoplasm] + H2O [cytoplasm] + 0.271337 prot_A0A0A6YVU0 [cytoplasm] + 0.136144 prot_A0A0N4SVE1 [cytoplasm] + 0.0597058 prot_A0A2I3BQD9 [cytoplasm] + 0.270236 prot_B0LAC8 [cytoplasm] + 0.18162 prot_B0V2H4 [cytoplasm] + 0.138379 prot_D3YZ23 [cytoplasm] + 0.473259 prot_P57746 [cytoplasm] + 0.43886 prot_Q9D593 [cytoplasm] -> ADP [cytoplasm] + H+ [lysosome] + Orthophosphate [cytoplasm]
   Genes: Atp6v1d and Atp6v1f and Atp6v1g2 and Atp6v1a and Atp6v1e2 and Atp6v1h and Atp6v1c1 and Atp6v1b2

54. V-Type ATPase, H+ Transporting, Lysosomal
   ATP [cytoplasm] + H2O [cytoplasm] + 0.271337 prot_A0A0A6YVU0 [cytoplasm] + 0.136144 prot_A0A0N4SVE1 [cytoplasm] + 0.182904 prot_A0A1Y7VLG0 [cytoplasm] + 0.270236 prot_B0LAC8 [cytoplasm] + 0.18162 prot_B0V2H4 [cytoplasm] + 0.138379 prot_D3YZ23 [cytoplasm] + 0.473259 prot_P57746 [cytoplasm] + 0.43886 prot_Q9D593 [cytoplasm] -> ADP [cytoplasm] + H+ [lysosome] + Orthophosphate [cytoplasm]
   Genes: Atp6v1d and Atp6v1f and Atp6v1g2 and Atp6v1c2 and Atp6v1e2 and Atp6v1h and Atp6v1a and Atp6v1b2

55. V-Type ATPase, H+ Transporting, Lysosomal
   ATP [cytoplasm] + H2O [cytoplasm] + 0.271337 prot_A0A0A6YVU0 [cytoplasm] + 0.136144 prot_A0A0N4SVE1 [cytoplasm] + 0.387562 prot_A0A0U1RNU9 [cytoplasm] + 0.0597058 prot_A0A2I3BQD9 [cytoplasm] + 0.138379 prot_D3YZ23 [cytoplasm] + 0.473259 prot_P57746 [cytoplasm] + 0.228797 prot_Q3U7E0 [cytoplasm] + 0.43886 prot_Q9D593 [cytoplasm] -> ADP [cytoplasm] + H+ [lysosome] + Orthophosphate [cytoplasm]
   Genes: Atp6v1d and Atp6v1f and Atp6v1h and Atp6v1c1 and Atp6v1b1 and Atp6v1a and Atp6v1e2 and Atp6v1g1

56. V-Type ATPase, H+ Transporting, Lysosomal
   ATP [cytoplasm] + H2O [cytoplasm] + 1.58785 prot_A0A0A6YVU0 [cytoplasm] + 0.796705 prot_A0A0N4SVE1 [cytoplasm] + 1.47138 prot_A0A0N4SW07 [cytoplasm] + 1.07034 prot_A0A1Y7VLG0 [cytoplasm] + 1.5814 prot_B0LAC8 [cytoplasm] + 0.809787 prot_D3YZ23 [cytoplasm] + 2.76948 prot_P57746 [cytoplasm] + 1.34222 prot_Q8BMC1 [cytoplasm] -> ADP [cytoplasm] + H+ [lysosome] + Orthophosphate [cytoplasm]
   Genes: Atp6v1d and Atp6v1h and Atp6v1f and Atp6v1e1 and Atp6v1c2 and Atp6v1a and Atp6v1g3 and Atp6v1b2

57. V-Type ATPase, H+ Transporting, Lysosomal
   ATP [cytoplasm] + H2O [cytoplasm] + 0.271337 prot_A0A0A6YVU0 [cytoplasm] + 0.136144 prot_A0A0N4SVE1 [cytoplasm] + 0.0597058 prot_A0A2I3BQD9 [cytoplasm] + 0.270236 prot_B0LAC8 [cytoplasm] + 0.18162 prot_B0V2H4 [cytoplasm] + 0.138379 prot_D3YZ23 [cytoplasm] + 0.473259 prot_P57746 [cytoplasm] + 0.43886 prot_Q9D593 [cytoplasm] -> ADP [cytoplasm] + H+ [lysosome] + Orthophosphate [cytoplasm]
   Genes: Atp6v1d and Atp6v1h and Atp6v1f and Atp6v1g2 and Atp6v1e2 and Atp6v1a and Atp6v1b2 and Atp6v1c1

58. V-Type ATPase, H+ Transporting, Lysosomal
   ATP [cytoplasm] + H2O [cytoplasm] + 0.271337 prot_A0A0A6YVU0 [cytoplasm] + 0.136144 prot_A0A0N4SVE1 [cytoplasm] + 0.387562 prot_A0A0U1RNU9 [cytoplasm] + 0.182904 prot_A0A1Y7VLG0 [cytoplasm] + 0.18162 prot_B0V2H4 [cytoplasm] + 0.138379 prot_D3YZ23 [cytoplasm] + 0.473259 prot_P57746 [cytoplasm] + 0.43886 prot_Q9D593 [cytoplasm] -> ADP [cytoplasm] + H+ [lysosome] + Orthophosphate [cytoplasm]
   Genes: Atp6v1d and Atp6v1h and Atp6v1f and Atp6v1c2 and Atp6v1g2 and Atp6v1b1 and Atp6v1e2 and Atp6v1a

59. V-Type ATPase, H+ Transporting, Lysosomal
   ATP [cytoplasm] + H2O [cytoplasm] + 0.271337 prot_A0A0A6YVU0 [cytoplasm] + 0.136144 prot_A0A0N4SVE1 [cytoplasm] + 0.387562 prot_A0A0U1RNU9 [cytoplasm] + 0.182904 prot_A0A1Y7VLG0 [cytoplasm] + 0.18162 prot_B0V2H4 [cytoplasm] + 0.138379 prot_D3YZ23 [cytoplasm] + 0.473259 prot_P57746 [cytoplasm] + 0.43886 prot_Q9D593 [cytoplasm] -> ADP [cytoplasm] + H+ [lysosome] + Orthophosphate [cytoplasm]
   Genes: Atp6v1d and Atp6v1f and Atp6v1g2 and Atp6v1c2 and Atp6v1b1 and Atp6v1a and Atp6v1e2 and Atp6v1h

60. V-Type ATPase, H+ Transporting, Lysosomal
   ATP [cytoplasm] + H2O [cytoplasm] + 0.851869 prot_A0A0A6YVU0 [cytoplasm] + 0.427427 prot_A0A0N4SVE1 [cytoplasm] + 0.789386 prot_A0A0N4SW07 [cytoplasm] + 0.574232 prot_A0A1Y7VLG0 [cytoplasm] + 0.848412 prot_B0LAC8 [cytoplasm] + 0.434445 prot_D3YZ23 [cytoplasm] + 1.48581 prot_P57746 [cytoplasm] + 0.718314 prot_Q3U7E0 [cytoplasm] -> ADP [cytoplasm] + H+ [lysosome] + Orthophosphate [cytoplasm]
   Genes: Atp6v1d and Atp6v1f and Atp6v1h and Atp6v1e1 and Atp6v1c2 and Atp6v1a and Atp6v1g1 and Atp6v1b2

61. V-Type ATPase, H+ Transporting, Lysosomal
   ATP [cytoplasm] + H2O [cytoplasm] + 0.271337 prot_A0A0A6YVU0 [cytoplasm] + 0.136144 prot_A0A0N4SVE1 [cytoplasm] + 0.387562 prot_A0A0U1RNU9 [cytoplasm] + 0.182904 prot_A0A1Y7VLG0 [cytoplasm] + 0.18162 prot_B0V2H4 [cytoplasm] + 0.138379 prot_D3YZ23 [cytoplasm] + 0.473259 prot_P57746 [cytoplasm] + 0.43886 prot_Q9D593 [cytoplasm] -> ADP [cytoplasm] + H+ [lysosome] + Orthophosphate [cytoplasm]
   Genes: Atp6v1d and Atp6v1f and Atp6v1c2 and Atp6v1g2 and Atp6v1b1 and Atp6v1a and Atp6v1e2 and Atp6v1h

62. V-Type ATPase, H+ Transporting, Lysosomal
   ATP [cytoplasm] + H2O [cytoplasm] + 0.271337 prot_A0A0A6YVU0 [cytoplasm] + 0.136144 prot_A0A0N4SVE1 [cytoplasm] + 0.182904 prot_A0A1Y7VLG0 [cytoplasm] + 0.270236 prot_B0LAC8 [cytoplasm] + 0.18162 prot_B0V2H4 [cytoplasm] + 0.138379 prot_D3YZ23 [cytoplasm] + 0.473259 prot_P57746 [cytoplasm] + 0.43886 prot_Q9D593 [cytoplasm] -> ADP [cytoplasm] + H+ [lysosome] + Orthophosphate [cytoplasm]
   Genes: Atp6v1d and Atp6v1h and Atp6v1f and Atp6v1c2 and Atp6v1g2 and Atp6v1e2 and Atp6v1a and Atp6v1b2

Subsystem: Transport, lysosomal